One subsystem of 2014_07_24_model (marichards/methanococcus), a genome-scale metabolic model of an organism or community that the file does not name: 14 reactions and 10 genes.
The model file names no subsystems; reactions are grouped by the subsystem or pathway that their identifiers have in BiGG, VMH, KEGG or MetaCyc, so a group may be only a fragment of its pathway.

1. 3-Carboxy-3-hydroxy-4-methylpentanoate 3-methyl-2-oxobutanoate-lyase, EC 2.3.3.13, 4.1.3.12
   Acetyl-CoA + H2O + 3-Methyl-2-oxobutanoate => H + CoA + 2-Isopropylmalate  (cytosol)
   Genes: mmp1063

2. 2-Isopropylmalate hydro-lyase, EC 4.2.1.33
   2-Isopropylmalate <=> H2O + 2-Isopropylmaleate  (cytosol)
   Genes: mmp0136 or mmp1149

3. 3-Isopropylmalate hydro-lyase, EC 4.2.1.33
   3-Isopropylmalate <=> H2O + 2-Isopropylmaleate  (cytosol)
   Genes: mmp1149 and mmp0136

4. (R)-2,3-Dihydroxy-3-methylpentanoate hydro-lyase, EC 4.2.1.9
   2_3-Dihydroxy-3-methylvalerate => H2O + 3MOP  (cytosol)
   Genes: mmp0318

5. 3-Isopropylmalate:NAD+ oxidoreductase, EC 1.1.1.85
   NAD + 3-Isopropylmalate <=> H + NADH + 2-isopropyl-3-oxosuccinate  (cytosol)
   Genes: mmp0539

6. 2-Oxo-4-methyl-3-carboxypentanoate decarboxylation
   H + 2-isopropyl-3-oxosuccinate => CO2 + 4MOP  (cytosol)

7. (R)-2,3-Dihydroxy-3-methylpentanoate:NADP+ oxidoreductase, EC 1.1.1.86
   NADP + 2_3-Dihydroxy-3-methylvalerate <=> H + NADPH + R-3-Hydroxy-3-methyl-2-oxopentanoate  (cytosol)
   Genes: mmp0654

8. (S)-2-Aceto-2-hydroxybutanoate:NADP+ oxidoreductase (isomerizing), EC 1.1.1.86, 5.4.99.3
   2-Aceto-2-hydroxybutanoate <=> R-3-Hydroxy-3-methyl-2-oxopentanoate  (cytosol)
   Genes: mmp0654

9. (R)-2,3-Dihydroxy-3-methylbutanoate:NADP+ oxidoreductase, EC 1.1.1.86
   NADP + 2_3-Dihydroxy-isovalerate <=> H + NADPH + 2-Oxo-3-hydroxyisovalerate  (cytosol)
   Genes: mmp0654

10. Citramalate_synthase, EC 2.3.1.182
   Acetyl-CoA + H2O + Pyruvate => H + CoA + Citramalate  (cytosol)
   Genes: mmp1018

11. (R)-2-Methylmalate hydro-lyase, EC 4.2.1.35
   Citramalate <=> H2O + Citraconate  (cytosol)
   Genes: mmp1149

12. Isopropylmalate_isomerase
   H2O + Citraconate <=> D-erythro-3-methylmalate  (cytosol)
   Genes: mmp1480

13. Methylmalate_dehydrogenase, EC 1.1.1.85
   NAD + D-erythro-3-methylmalate <=> CO2 + NADH + 2-Oxobutyrate  (cytosol)
   Genes: mmp0539

14. 2-aceto-2-hydroxybutanoate synthase, EC 2.2.1.6
   H + Pyruvate + 2-Oxobutyrate => CO2 + 2-Aceto-2-hydroxybutanoate  (cytosol)
   Genes: mmp0650 or mmp0651

Subsystem: Valine, leucine and isoleucine biosynthesis